Cardiolipin Biosynthesis CL(18:1(9Z)/22:5(7Z,10Z,13Z,16Z,19Z)/14:0/20:3(11Z,14Z,17Z)) (SMP0655082)

Organism: Rattus norvegicus
Category: Metabolite Pathway / Metabolic
Propagated by homology from SMP

Description:
Cardiolipin (CL) is an important component of the inner mitochondrial membrane where it constitutes about 20% of the total lipid composition. It is essential for the optimal function of numerous enzymes that are involved in mitochondrial energy metabolism (Wikipedia). Cardiolipin biosynthesis occurs mainly in the mitochondria, but there also exists an alternative synthesis route for CDP-diacylglycerol that takes place in the endoplasmic reticulum. This second route may supplement this pathway. All membrane-localized enzymes are coloured dark green in the image. First, dihydroxyacetone phosphate (or glycerone phosphate) from glycolysis is used by the cytosolic enzyme glycerol-3-phosphate dehydrogenase [NAD(+)] to synthesize sn-glycerol 3-phosphate. Second, the mitochondrial outer membrane enzyme glycerol-3-phosphate acyltransferase esterifies an acyl-group to the sn-1 position of sn-glycerol 3-phosphate to form 1-acyl-sn-glycerol 3-phosphate (lysophosphatidic acid or LPA). Third, the enzyme 1-acyl-sn-glycerol-3-phosphate acyltransferase converts LPA into phosphatidic acid (PA or 1,2-diacyl-sn-glycerol 3-phosphate) by esterifying an acyl-group to the sn-2 position of the glycerol backbone. PA is then transferred to the inner mitochondrial membrane to continue cardiolipin synthesis. Fourth, magnesium-dependent phosphatidate cytidylyltransferase catalyzes the conversion of PA into CDP-diacylglycerol. Fifth, CDP-diacylglycerol--glycerol-3-phosphate 3-phosphatidyltransferase synthesizes phosphatidylglycerophosphate (PGP). Sixth, phosphatidylglycerophosphatase and protein-tyrosine phosphatase dephosphorylates PGP to form phosphatidylglycerol (PG). Last, cardiolipin synthase catalyzes the synthesis of cardiolipin by transferring a phosphatidyl group from a second CDP-diacylglycerol to PG. It requires a divalent metal cation cofactor.

References:
PMID 15057822, PMID 22673903, PMID 15489334, PMID 15632090